One subsystem of Phenylobacterium-zucineum (paromita98/RECONSTRUCTION-OF-GENOME-SCALE-METABOLIC-MODEL), a genome-scale metabolic model of Phenylobacterium zucineum: 10 reactions and 2 genes.

1. 3-cis-Dodecenoyl-CoA delta3-cis-delta2-trans-isomerase, EC 5.3.3.8
   (3Z)-Dodecenoyl-CoA <=> H+ + (2E)-Dodecenoyl-CoA  (cytosol)
   Genes: NC_011144_1_3649514_3651364
   KEGG R04100; MetaNetX MNXR108657

2. cis,cis-3,6-Dodecadienoyl-CoA delta3-cis-delta2-trans-isomerase, EC 5.3.3.8
   cis,cis-3,6-Dodecadienoyl-CoA <=> trans,cis-Lauro-2,6-dienoyl-CoA  (cytosol)
   Genes: NC_011144_1_3649514_3651364
   KEGG R04756; MetaNetX MNXR109096

3. hexadecenoyl-coa cis-trans isomerization, EC 5.3.3.8
   Hexadecenoyl-CoA => H+ + (2E)-Hexadecenoyl-CoA  (cytosol)
   Genes: NC_011144_1_3649514_3651364

4. Octadecenoyl-coa cis-trans isomerization, EC 5.3.3.8
   Octadecenoyl-CoA => (2E)-Octadecenoyl-CoA  (cytosol)
   Genes: NC_011144_1_3649514_3651364

5. tetradecenoyl-coa cis-trans isomerization, EC 5.3.3.8
   Tetradecenoyl-CoA => H+ + (2E)-Tetradecenoyl-CoA  (cytosol)
   Genes: NC_011144_1_3649514_3651364

6. acyl-CoA oxidase (octadecanoyl-CoA), peroxisomal, EC 1.3.3.6
   H+ + O2 + strcoa => H2O2 + (2E)-Octadecenoyl-CoA  (cytosol)
   Genes: NC_011144_1_287125_285953

7. acyl-CoA oxidase (hexadecanoyl-CoA), peroxisomal, EC 1.3.3.6
   O2 + Palmitoyl-CoA => H2O2 + (2E)-Hexadecenoyl-CoA  (cytosol)
   Genes: NC_011144_1_287125_285953

8. acyl-CoA oxidase, EC 1.3.3.6
   O2 + Myristoyl-CoA => H2O2 + (2E)-Tetradecenoyl-CoA  (cytosol)
   Genes: NC_011144_1_287125_285953

9. acyl-CoA oxidase (dodecanoyl-CoA), peroxisomal, EC 1.3.3.6
   O2 + Lauroyl-CoA => H2O2 + (2E)-Dodecenoyl-CoA  (cytosol)
   Genes: NC_011144_1_287125_285953

10. acyl-CoA oxidase (decanoyl-CoA), peroxisomal, EC 1.3.3.6
   O2 + Decanoyl-CoA => H2O2 + (2E)-Decenoyl-CoA  (cytosol)
   Genes: NC_011144_1_287125_285953

Genes: NC_011144_1_3649514_3651364, NC_011144_1_287125_285953

Subsystem: oleate beta-oxidation (isomerase-dependent, yeast)